GCA_000024265.1 (dienerlab/2026_strain_course): Entner-Doudoroff shunt
Organism: an organism or community that the file does not name
3 reactions and 2 genes.

- 6-Phospho-D-gluconate → H2O + 2-Keto-3-deoxy-6-phosphogluconate in the cytosol. 6-Phospho-D-gluconate hydro-lyase(2-dehydro-3-deoxy-6-phospho-D-gluconate-forming) (EC 4.2.1.12), encoded by CP001726_1_1874. KEGG R02036; MetaNetX MNXR97898.
- (2R)-2-hydroxy-4-oxopentanedioate ⇌ Pyruvate + Glyoxalate in the cytosol. D-4-Hydroxy-2-oxoglutarate glyoxylate-lyase (EC 4.1.1.112), encoded by CP001726_1_2538.
- 6-Phospho-D-gluconate → H2O + 2-Dehydro-3-deoxy-D-galactonate 6-phosphate in the cytosol. 6-Phospho-D-gluconate hydro-lyase(2-dehydro-3-deoxy-6-phospho-D-gluconate-forming) (EC 4.2.1.12), encoded by CP001726_1_1874.